One subsystem of SRR9275564.asm1 (Gibbons-Lab/2021_microbiome_course_data), a genome-scale metabolic model of an organism or community that the file does not name: 15 reactions and 11 genes.
The model file names no subsystems; reactions are grouped by the subsystem or pathway that their identifiers have in BiGG, VMH, KEGG or MetaCyc, so a group may be only a fragment of its pathway.

reaction | equation | compartment | EC | gene rule | PMID
Agmatine deaminase | Agmatine + H2O => N-Carbamoylputrescine + Ammonium | cytosol | 3.5.3.12 | k141_301_193 | -
N-carbamoylputrescine amidohydrolase | N-Carbamoylputrescine + 2 H2O + H+ => Bicarbonate + Ammonium + Putrescine | cytosol | - | k141_301_194 | -
Allantoinase | Allantoin + H2O => Allantoate + H+ | cytosol | 3.5.2.5 | k141_203_66 | -
Glycine cleavage system, cytosol | CO2 + 5,10-Methylenetetrahydrofolate + NADH + Ammonium => Glycine + NAD+ + 5,6,7,8-Tetrahydrofolate | cytosol | 1.4.4.2, 1.8.1.4, 2.1.2.10 | k141_203_123 | -
Carboxylic acid dissociation | CO2 + H2O <=> Carbonic acid | cytosol | - | k141_262_45 | -
NADH:flavorubredoxin oxidoreductase | H+ + NADH + 2 Nitric oxide => H2O + Nitrous oxide + NAD+ | cytosol | 1.7.1.14 | k141_115_52 or (k141_115_52 and k141_236_86) | -
Nitrous oxide reductase (nadh) | H+ + Nitrous oxide + NADH => H2O + Nitrogen + NAD+ | cytosol | 1.7.99.6 | k141_225_63 | -
Nitrite Reductase (NADPH) | 5 H+ + 3 NADPH + Nitrite => 2 H2O + 3 NADP+ + Ammonium | cytosol | 1.7.1.4 | k141_236_86 | -
Nitrite Reductase (Ubiquinole-8, periplasm) | 2 H+ [periplasm] + Nitrite [periplasm] + 3 Ubiquinol-8 [cytosol] => 2 H2O [periplasm] + Ammonium [periplasm] + 3 Ubiquinone-8 [cytosol] | several | - | k141_225_69 | -
Nitrite Reductase (Menaquinole-8, periplasm) | 2 H+ [periplasm] + 3 Menaquinol 8 [cytosol] + Nitrite [periplasm] => 2 H2O [periplasm] + 3 Menaquinone 8 [cytosol] + Ammonium [periplasm] | several | - | k141_225_69 | -
Nitrite reductase (NADH) | 4 H+ + 3 NADH + Nitrite => H2O + 3 NAD+ + Ammonium hydroxide | cytosol | - | k141_236_86 | -
Nitrite reductase (NADPH) | 4 H+ + 3 NADPH + Nitrite => H2O + 3 NADP+ + Ammonium hydroxide | cytosol | 1.7.1.4 | k141_236_86 | -
Ureidoglycolate hydrolase | H2O + 2 H+ + (-)-Ureidoglycolate => CO2 + Glyoxylate + 2 Ammonium | cytosol | 3.5.1.116, 3.5.3.19 | - | -
Glutamate dehydrogenase (NAD) | L-Glutamate + H2O + NAD+ <=> 2-Oxoglutarate + 2 H+ + NADH + Ammonia | cytosol | 1.4.1.2, 1.4.1.3, 1.4.1.4 | k141_225_183 | -
L-glutamate ferredoxin oxidoreductase | 2-Oxoglutarate + 2 Reduced ferredoxin + L-Glutamine + 2 H+ => 2 Oxidized ferredoxin + 2 L-Glutamate | cytosol | 1.4.7.1 | k141_301_100 | -

Subsystem: Nitrogen metabolism